Glycolysis / Gluconeogenesis;Carbon fixation in an organism or community that the file does not name
Subsystem of iNdis (maureencarey/paradigm), a genome-scale metabolic model of an organism or community that the file does not name. It holds 3 reactions and 1 gene.
The model file names no subsystems; reactions are grouped by the subsystem or pathway that their identifiers have in BiGG, VMH, KEGG or MetaCyc, so a group may be only a fragment of its pathway.

reaction | equation | compartment | EC | gene rule | PMID
Phosphoglycerate kinase, chloroplast | 3-Phospho-D-glyceroyl phosphate + ADP → 3-Phospho-D-glycerate + ATP | cytoplasm | 2.7.2.3 | NEDG_01796 | -
Phosphoglycerate kinase, mitochondrial | 3-Phospho-D-glyceroyl phosphate + ADP → 3-Phospho-D-glycerate + ATP | cytoplasm | 2.7.2.3 | NEDG_01796 | -
Phosphoglycerate kinase, flagellar | 3-Phospho-D-glyceroyl phosphate + ADP → 3-Phospho-D-glycerate + ATP | cytoplasm | 2.7.2.3 | NEDG_01796 | -